Path2Models BMID000000140471: Synthesis and degradation of ketone bodies
Organism: Cyanothece sp. (strain PCC 7822)
3 reactions and 3 genes.
The model assigns no subsystems; reactions are grouped by the KEGG pathway of their KEGG reaction, so a group may be only a fragment of its pathway. Arrows are two-way because the pipeline did not curate directions.

reaction | equation | compartment | EC | gene rule | PMID
Acetyl-CoA:acetyl-CoA C-acetyltransferase | CoA + acetoacetyl-CoA(4-) <-> 2 acetyl-CoA(4-) | intracellular | 2.3.1.16, 2.3.1.9 | Cyan7822_1326 | -
(R)-3-Hydroxybutanoate:NAD+ oxidoreductase | (R)-3-hydroxybutanoate + NAD(+) <-> H(+) + NADH(2-) + acetoacetate | intracellular | 1.1.1.30 | Cyan7822_4863 | -
Acetoacetate carboxy-lyase (acetone-forming) | H(+) + acetoacetate <-> CO(2) + acetone | intracellular | 4.1.1.4 | MetaCyc_GJAC_5376_MONOMER | -